Fatty acid biosynthesis in Fusobacterium necrophorum (metagenomic species pangenome msp_0574c)
Subsystem of Gut microbiome atlas model msp_0574c, a genome-scale metabolic model of Fusobacterium necrophorum (metagenomic species pangenome msp_0574c). It holds 34 reactions.
The model file names no subsystems; reactions are grouped by the subsystem or pathway that their identifiers have in BiGG, VMH, KEGG or MetaCyc, so a group may be only a fragment of its pathway.

- ATP + Acetyl-CoA + H2CO3 ⇌ ADP + Phosphate + H+ + Malonyl-CoA in the cytosol. Acetyl-CoA:carbon-dioxide ligase (ADP-forming) (EC 6.4.1.2), no gene assigned.
- Malonyl-CoA + ACP ⇌ CoA + Malonyl-acyl-carrierprotein- in the cytosol. malonyl-ACP:[acyl-carrier-protein] transferase (EC 2.3.1.0, 2.3.1.39, 2.3.1.85, 2.3.1.86), no gene assigned.
- H+ + Octanoyl-ACP + Malonyl-acyl-carrierprotein- → CO2 + 3-oxodecanoyl-acp + ACP in the cytosol. Octanoyl-[acyl-carrier protein]:malonyl-[acyl-carrier-protein] (EC 2.3.1.41, 2.3.1.85, 2.3.1.86, 2.3.1.179, 2.3.1.180), no gene assigned.
- NADPH + H+ + 3-oxodecanoyl-acp → NADP + (R)-3-Hydroxydecanoyl-[acyl-carrier protein] in the cytosol. (3R)-3-Hydroxydecanoyl-[acyl-carrier-protein]:NADP+ oxidoreductase (EC 1.1.1.100, 2.3.1.85, 2.3.1.86), no gene assigned.
- (R)-3-Hydroxydecanoyl-[acyl-carrier protein] ⇌ H2O + (2E)-Decenoyl-[acp] in the cytosol. (3R)-3-Hydroxybutanoyl-[acyl-carrier-protein] hydro-lyase (EC 2.3.1.85, 2.3.1.86, 4.2.1.58, 4.2.1.60, 4.2.1.61), no gene assigned.
- NADH + H+ + (2E)-Decenoyl-[acp] → NAD + Decanoyl-ACP in the cytosol. Decanoyl-[acyl-carrier protein]:malonyl-CoA (EC 1.3.1.9, 2.3.1.86), no gene assigned.
- H+ + Decanoyl-ACP + Malonyl-acyl-carrierprotein- → CO2 + 3-oxododecanoyl-acp + ACP in the cytosol. Decanoyl-[acyl-carrier protein]:malonyl-[acyl-carrier-protein] (EC 2.3.1.41, 2.3.1.85, 2.3.1.86, 2.3.1.179, 2.3.1.180), no gene assigned.
- NADPH + H+ + 3-oxododecanoyl-acp → NADP + D-3-Hydroxydodecanoyl-[acp] in the cytosol. (3R)-3-Hydroxydodecanoyl-[acyl-carrier-protein]:NADP+ oxidoreductase (EC 1.1.1.100, 2.3.1.85, 2.3.1.86), no gene assigned.
- D-3-Hydroxydodecanoyl-[acp] ⇌ H2O + (2E)-Dodecenoyl-[acp] in the cytosol. (3R)-3-Hydroxybutanoyl-[acyl-carrier-protein] hydro-lyase (EC 2.3.1.85, 2.3.1.86, 4.2.1.58, 4.2.1.60, 4.2.1.61), no gene assigned.
- NADH + H+ + (2E)-Dodecenoyl-[acp] → NAD + Dodecanoyl-ACP in the cytosol. Dodecanoyl-[acyl-carrier protein]:malonyl-CoA (EC 1.3.1.9, 2.3.1.86), no gene assigned.
- H+ + Dodecanoyl-ACP + Malonyl-acyl-carrierprotein- → CO2 + 3-oxotetradecanoyl-acp + ACP in the cytosol. dodecanoyl-[acyl-carrier-protein]:malonyl-[acyl-carrier-protein] (EC 2.3.1.41, 2.3.1.85, 2.3.1.86, 2.3.1.179, 2.3.1.180), no gene assigned.
- NADPH + H+ + 3-oxotetradecanoyl-acp → NADP + HMA in the cytosol. (3R)-3-Hydroxytetradecanoyl-[acyl-carrier-protein]:NADP+ (EC 1.1.1.100, 2.3.1.85, 2.3.1.86), no gene assigned.
- HMA ⇌ H2O + (2E)-Tetradecenoyl-[acp] in the cytosol. (3R)-3-Hydroxypalmitoyl-[acyl-carrier-protein] hydro-lyase (EC 2.3.1.85, 2.3.1.86, 4.2.1.61), no gene assigned.
- NADH + H+ + (2E)-Tetradecenoyl-[acp] → NAD + Myristoyl-ACP in the cytosol. Tetradecanoyl-[acyl-carrier protein]:malonyl-CoA (EC 1.3.1.9, 2.3.1.86), no gene assigned.
- H+ + Myristoyl-ACP + Malonyl-acyl-carrierprotein- → CO2 + 3-oxohexadecanoyl-acp + ACP in the cytosol. Tetradecanoyl-[acyl-carrier protein]:malonyl-[acyl-carrier-protein] (EC 2.3.1.41, 2.3.1.85, 2.3.1.86, 2.3.1.179, 2.3.1.180), no gene assigned.
- NADPH + H+ + 3-oxohexadecanoyl-acp → NADP + R-3-hydroxypalmitoyl-acyl-carrierprotein- in the cytosol. (3R)-3-Hydroxypalmitoyl-[acyl-carrier-protein]:NADP+ oxidoreductase (EC 1.1.1.100, 2.3.1.85, 2.3.1.86), no gene assigned.
- R-3-hydroxypalmitoyl-acyl-carrierprotein- ⇌ H2O + (2E)-Hexadecenoyl-[acp] in the cytosol. (3R)-3-Hydroxypalmitoyl-[acyl-carrier-protein] hydro-lyase (EC 2.3.1.85, 2.3.1.86, 4.2.1.61), no gene assigned.
- NADH + H+ + (2E)-Hexadecenoyl-[acp] → NAD + hexadecanoyl-acp in the cytosol. Hexadecanoyl-[acyl-carrier protein]:malonyl-CoA (EC 1.3.1.9, 2.3.1.86), no gene assigned.
- H+ + Butyryl-ACP + Malonyl-acyl-carrierprotein- → CO2 + 3-Oxohexanoyl-[acp] + ACP in the cytosol. butyryl-[acyl-carrier protein]:malonyl-[acyl-carrier-protein] (EC 2.3.1.41, 2.3.1.85, 2.3.1.86, 2.3.1.179, 2.3.1.180), no gene assigned.
- NADPH + H+ + 3-Oxohexanoyl-[acp] → NADP + D-3-Hydroxyhexanoyl-[acp] in the cytosol. (3R)-3-Hydroxyhexanoyl-[acyl-carrier-protein]:NADP+ oxidoreductase (EC 1.1.1.100, 2.3.1.85, 2.3.1.86), no gene assigned.
- D-3-Hydroxyhexanoyl-[acp] ⇌ H2O + (2E)-Hexenoyl-[acp] in the cytosol. (3R)-3-Hydroxybutanoyl-[acyl-carrier-protein] hydro-lyase (EC 2.3.1.85, 2.3.1.86, 4.2.1.58), no gene assigned.
- NADH + H+ + (2E)-Hexenoyl-[acp] → NAD + Hexanoyl-ACP in the cytosol. Hexanoyl-[acyl-carrier protein]:malonyl-CoA (EC 1.3.1.9, 2.3.1.86), no gene assigned.
- H+ + Hexanoyl-ACP + Malonyl-acyl-carrierprotein- → CO2 + 3-oxooctanoyl-acp + ACP in the cytosol. hexanoyl-[acyl-carrier protein]:malonyl-[acyl-carrier-protein] (EC 2.3.1.41, 2.3.1.85, 2.3.1.86, 2.3.1.179, 2.3.1.180), no gene assigned.
- NADPH + H+ + 3-oxooctanoyl-acp → NADP + (R)-3-Hydroxyoctanoyl-[acyl-carrier protein] in the cytosol. (3R)-3-Hydroxyoctanoyl-[acyl-carrier-protein]:NADP+ oxidoreductase (EC 1.1.1.100, 2.3.1.85, 2.3.1.86), no gene assigned.
- (R)-3-Hydroxyoctanoyl-[acyl-carrier protein] ⇌ H2O + (2E)-Octenoyl-[acp] in the cytosol. (3R)-3-Hydroxybutanoyl-[acyl-carrier-protein] hydro-lyase (EC 2.3.1.85, 2.3.1.86, 4.2.1.58, 4.2.1.59, 4.2.1.61), no gene assigned.
- NADH + H+ + (2E)-Octenoyl-[acp] → NAD + Octanoyl-ACP in the cytosol. Octanoyl-[acyl-carrier protein]:malonyl-CoA (EC 1.3.1.9, 2.3.1.86), no gene assigned.
- H+ + Malonyl-acyl-carrierprotein- + Acetyl-ACP → CO2 + Acetoacetyl-ACP + ACP in the cytosol. Acyl-[acyl-carrier-protein]:malonyl-[acyl-carrier-protein] (EC 2.3.1.41, 2.3.1.85, 2.3.1.86, 2.3.1.179, 2.3.1.180), no gene assigned.
- NADP + (R)-3-Hydroxybutanoyl-[acyl-carrier protein] ⇌ NADPH + H+ + Acetoacetyl-ACP in the cytosol. (3R)-3-Hydroxybutanoyl-[acyl-carrier protein]:NADP+ oxidoreductase (EC 1.1.1.100, 2.3.1.85, 2.3.1.86), no gene assigned.
- ATP + CoA + H+ + Palmitate → PPi + AMP + Palmitoyl-CoA in the cytosol. Palmitate:CoA ligase (AMP-forming) (EC 6.2.1.3), no gene assigned.
- (R)-3-Hydroxybutanoyl-[acyl-carrier protein] ⇌ H2O + But-2-enoyl-[acyl-carrier protein] in the cytosol. (3R)-3-Hydroxybutanoyl-[acyl-carrier-protein] hydro-lyase (EC 4.2.1.58), no gene assigned.
- NADH + H+ + But-2-enoyl-[acyl-carrier protein] → NAD + Butyryl-ACP in the cytosol. Butyryl-[acyl-carrier protein]:malonyl-CoA (EC 1.3.1.9, 2.3.1.86), no gene assigned.
- NADPH + H+ + 3-Oxostearoyl-[acp] → NADP + 3-Hydroxystearoyl-[acp] in the cytosol. 3oxoacyl-acp reductase (c18:0) (EC 1.1.1.100), no gene assigned.
- H2O + (2E)-Octadecenoyl-[acp] → 3-Hydroxystearoyl-[acp] in the cytosol. 3hydroxyacyl-acp dehydratase (c18:0) (EC 4.2.1.-), no gene assigned.
- NADH + H+ + (2E)-Octadecenoyl-[acp] → NAD + Stearoyl-[acyl-carrier protein] in the cytosol. rxn07579 (EC 1.3.1.-), no gene assigned.